One subsystem of Acinetobacter baumannii AYE_GCF_000069245.1.seed (wupeng1998/PEAR), a genome-scale metabolic model of Acinetobacter baumannii AYE: 12 reactions and 26 genes.
The model file names no subsystems; reactions are grouped by the subsystem or pathway that their identifiers have in BiGG, VMH, KEGG or MetaCyc, so a group may be only a fragment of its pathway.

- NAD + CoA + Acetaldehyde <=> NADH + Acetyl-CoA + H+ in the cytosol. acetaldehyde:NAD+ oxidoreductase (CoA-acetylating) (EC 1.2.1.10), encoded by WP_001118404.1 or WP_000017859.1 or WP_000069845.1 or mdh [WP_000874704.1].
- 4-Hydroxy-3-methoxyphenyl-beta-hydroxypropionyl-CoA <=> Acetyl-CoA + H+ + Vanillin in the cytosol. 3-hydroxy-3-(4-hydroxy-3-methoxyphenyl)propionyl-CoA:vanillin lyase (acetyl-CoA-forming) (EC 4.1.2.41), encoded by FQU82_RS06440 [WP_002040868.1].
- Acetyl-CoA + 5 H+ + Succinyl-CoA => CoA + 3-Oxoadipyl-CoA in the cytosol. Succinyl-CoA:acetyl-CoA C-acyltransferase (EC 2.3.1.-, 2.3.1.16, 2.3.1.174), encoded by WP_000390385.1 or WP_000172919.1 or WP_000786469.1 or WP_000930806.1.
- NAD + 4 H+ + (3S)-3-Hydroxyadipyl-CoA <=> NADH + 3-Oxoadipyl-CoA in the cytosol. (S)-3-hydroxyacyl-CoA:NAD+ oxidoreductase (EC 1.1.1.157, 1.1.1.35), encoded by WP_001274334.1 and (WP_000398495.1 or WP_000220505.1 or WP_001274334.1 or WP_000580942.1).
- CoA + (5Z)-7-carboxy-3-oxohept-5-enoyl-CoA <=> Acetyl-CoA + 5-Carboxy-2-pentenoyl-CoA in the cytosol. 3-oxo-5,6-dehydrosuberyl-CoA thiolase (EC 2.3.1.16), encoded by WP_000386291.1 or WP_000390385.1.
- H2O + 5-Carboxy-2-pentenoyl-CoA <=> H+ + (3S)-3-Hydroxyadipyl-CoA in the cytosol. (3S)-3-hydroxyacyl-CoA hydro-lyase (EC 4.2.1.17), encoded by WP_001156943.1.
- H2O + NAD + alpha-Tolualdehyde <=> NADH + H+ + PACT in the cytosol. Phenylacetaldehyde:NAD+ oxidoreductase (EC 1.2.1.39, 1.2.1.5), encoded by WP_000005613.1.
- ATP + CoA + PACT => PPi + AMP + 2 H+ + Phenylacetyl-CoA in the cytosol. Phenylacetate:CoA ligase (EC 6.2.1.30), encoded by WP_000377856.1.
- NADPH + O2 + H+ + Phenylacetyl-CoA => H2O + NADP + 2-(1,2-Epoxy-1,2-dihydrophenyl)acetyl-CoA in the cytosol. phenylacetyl-CoA:oxygen oxidoreductase (1,2-epoxidizing) (EC 1.14.13.149), encoded by WP_000077461.1 or paaA [WP_000431128.1] or WP_001016799.1 or paaB [WP_000389648.1] or WP_001177936.1.
- 2-Oxoglutarate + L-Phenylalanine <=> L-Glutamate + Phenylpyruvate in the cytosol. L-Phenylalanine:2-oxoglutarate aminotransferase (EC 2.6.1.1, 2.6.1.5, 2.6.1.57), encoded by FQU82_RS00920 [WP_000486246.1] or WP_000383202.1 or WP_000218892.1.
- O2 + Phenylpyruvate => CO2 + 2-Hydroxyphenylacetate in the cytosol. Phenylpyruvate:oxygen oxidoreductase (hydroxylating,decarboxylating) (EC 1.13.11.27), encoded by hppD [WP_000353163.1].
- H2O + H+ + Feruloyl-CoA <=> 4-Hydroxy-3-methoxyphenyl-beta-hydroxypropionyl-CoA in the cytosol. trans-feruloyl-CoA hydro-lyase (EC 4.2.1.101), encoded by FQU82_RS06440 [WP_002040868.1].

Subsystem: Phenylalanine metabolism